Path2Models BMID000000141861: Glutathione metabolism
Organism: Mycoplasma mobile (strain ATCC 43663 / 163K / NCTC 11711)
2 reactions and 2 genes.
The model assigns no subsystems; reactions are grouped by the KEGG pathway of their KEGG reaction, so a group may be only a fragment of its pathway. Arrows are two-way because the pipeline did not curate directions.

1. L-cysteinylglycine dipeptidase (MNXR718_i), EC 3.4.11.1, 3.4.11.2, 3.4.11.23, 3.4.13.-, 3.4.13.18, 3.4.13.3
   H2O + L-cysteinylglycine <=> glycine + L-cysteine zwitterion  (intracellular)
   Genes: MMOB1740 or MMOB4630

2. R04951 (MNXR15854_i), EC 3.4.11.1, 3.4.11.2, 3.4.11.23, 3.4.13.-
   H2O + R-S-Cysteinylglycine <=> S-alkyl-L-cysteine + glycine  (intracellular)
   Genes: MMOB1740 or MMOB4630

Genes: MMOB1740, MMOB4630